GCA_002959915.1 (dienerlab/2026_strain_course): L-leucine degradation I
Organism: an organism or community that the file does not name
4 reactions and 3 genes.

1. L-Leucine:2-oxoglutarate aminotransferase (rxn00806_c0), EC 2.6.1.42
   2-Oxoglutarate + L-Leucine <=> L-Glutamate + 4MOP  (cytosol)
   Genes: PPDE01000008_1_135
   KEGG R01090; MetaNetX MNXR96229

2. L-Valine:2-oxoglutarate aminotransferase (rxn00903_c0), EC 2.6.1.42
   2-Oxoglutarate + L-Valine <=> L-Glutamate + 3-Methyl-2-oxobutanoate  (cytosol)
   Genes: PPDE01000008_1_135
   KEGG R01214; MetaNetX MNXR96230

3. L-Isoleucine:2-oxoglutarate aminotransferase (rxn01575_c0), EC 2.6.1.42
   2-Oxoglutarate + L-Isoleucine <=> L-Glutamate + 3MOP  (cytosol)
   Genes: PPDE01000008_1_135
   KEGG R02199; MetaNetX MNXR96228

4. 3-Methylcrotonoyl-CoA:carbon-dioxide ligase (ADP-forming) (rxn02889_c0), EC 6.4.1.4
   ATP + H2CO3 + Dimethylacryloyl-CoA => Phosphate + H+ + ADP + 3-Methylglutaconyl-CoA  (cytosol)
   Genes: PPDE01000008_1_142 and PPDE01000008_1_661
   KEGG R04138; MetaNetX MNXR101411

Genes: PPDE01000008_1_135, PPDE01000008_1_142, PPDE01000008_1_661